Fatty Acid Degradation in Propionibacterium freudenreichii
Subsystem of 1744.0 (lanl/friendlyNets), a genome-scale metabolic model of Propionibacterium freudenreichii. It holds 9 reactions and 2 genes.
The model file names no subsystems; reactions are grouped by the subsystem or pathway that their identifiers have in BiGG, VMH, KEGG or MetaCyc, so a group may be only a fragment of its pathway.

- FAD + Octanoyl-CoA + H+ <=> FADH2 + (2E)-Octenoyl-CoA in the cytosol. Octanoyl-CoA:oxygen 2-oxidoreductase (EC 1.3.3.6, 1.3.99.-, 1.3.99.13), encoded by WP_036939732.1.
- FAD + H+ + Lauroyl-CoA <=> (2E)-Dodecenoyl-CoA + FADH2 in the cytosol. Lauroyl-CoA:(acceptor) 2,3-oxidoreductase (EC 1.3.3.6, 1.3.99.-, 1.3.99.13), encoded by WP_036939732.1.
- 2 Acetyl-CoA <=> Acetoacetyl-CoA + CoA in the cytosol. Acetyl-CoA:acetyl-CoA C-acetyltransferase (EC 2.3.1.9), encoded by WP_060762314.1 or WP_060762314.1.
- Decanoyl-CoA + FAD + H+ <=> (2E)-Decenoyl-CoA + FADH2 in the cytosol. Decanoyl-CoA:(acceptor) 2,3-oxidoreductase (EC 1.3.3.6, 1.3.99.-, 1.3.99.13), encoded by WP_036939732.1.
- Glutaryl-CoA + FAD + H+ => Crotonyl-CoA + CO2 + FADH2 in the cytosol. Glutaryl-CoA:(acceptor) 2,3-oxidoreductase (decarboxylating) (EC 1.3.99.7), encoded by WP_036939732.1.
- Crotonyl-CoA + FADH2 => Butyryl-CoA + FAD + H+ in the cytosol. Butanoyl-CoA:oxygen 2-oxidoreductase (EC 1.3.3.6, 1.3.8.1, 1.3.99.-), encoded by WP_036939732.1.
- FAD + H+ + Myristoyl-CoA <=> (2E)-Tetradecenoyl-CoA + FADH2 in the cytosol. Tetradecanoyl-CoA:(acceptor) 2,3-oxidoreductase (EC 1.3.3.6, 1.3.99.-, 1.3.99.13), encoded by WP_036939732.1.
- FAD + H+ + Palmitoyl-CoA <=> (2E)-Hexadecenoyl-CoA + FADH2 in the cytosol. Palmitoyl-CoA:oxygen 2-oxidoreductase (EC 1.3.3.6, 1.3.8.9, 1.3.99.-), encoded by WP_036939732.1.
- FAD + H+ + Hexanoyl-CoA <=> (2E)-Hexenoyl-CoA + FADH2 in the cytosol. Hexanoyl-CoA:(acceptor) 2,3-oxidoreductase (EC 1.3.3.6, 1.3.8.1, 1.3.99.-), encoded by WP_036939732.1.

Genes: WP_036939732.1, WP_060762314.1